Bacillus_anthracis_str._'Ames_Ancestor'_SEED_model (yw595/SEED): Threonine and Homoserine Biosynthesis
Organism: Bacillus anthracis str. 'Ames Ancestor'
4 reactions and 7 genes.

1. L-Homoserine:NAD+ oxidoreductase, EC 1.1.1.3
   NAD + L-Homoserine ⇌ NADH + H+ + L-Aspartate4-semialdehyde  (cytosol)
   Genes: (peg.2109) or (peg.2705) or (peg.5536)

2. O-Phospho-L-homoserine phospho-lyase (adding water), EC 4.2.99.2
   H2O + O-Phospho-L-homoserine → Phosphate + H+ + L-Threonine  (cytosol)
   Genes: peg.2110

3. ATP:L-aspartate 4-phosphotransferase, EC 2.7.2.4
   ATP + L-Aspartate + H+ ⇌ ADP + 4-Phospho-L-aspartate  (cytosol)
   Genes: (peg.1968) or (peg.3914)

4. L-Aspartate-4-semialdehyde:NADP+ oxidoreductase (phosphorylating), EC 1.2.1.11
   NADPH + 4-Phospho-L-aspartate → NADP + Phosphate + L-Aspartate4-semialdehyde  (cytosol)
   Genes: peg.3915

Genes: peg.2109, peg.2705, peg.5536, peg.2110, peg.1968, peg.3914, peg.3915